Pyrimidine synthesis in Lactobacillus iners 7 1 47FAA
Subsystem of AGORA2 Lactobacillus iners 7 1 47FAA, a genome-scale metabolic model of Lactobacillus iners 7 1 47FAA, version 2.01. It holds 21 reactions and 11 genes.
Reactions are grouped by the subsystem they have in other AGORA2 strains.

reaction | equation | compartment | EC | gene rule | PMID
CBPS: Carbamoyl-Phosphate Synthase (Glutamine-Hydrolysing) | 2 ATP + L-glutamine + H2O + Bicarbonate -> 2 ADP + Carbamoyl phosphate + L-glutamate + 2 H+ + phosphate | cytoplasm | 6.3.5.5 | (HMPREF1027_RS00490 or HMPREF1027_RS03980) and (HMPREF1027_RS00485 or HMPREF1027_RS03975) | -
ASPCT: aspartate carbamoyltransferase | L-aspartate + Carbamoyl phosphate -> N-Carbamoyl-L-aspartate + H+ + phosphate | cytoplasm | 2.1.3.2 | HMPREF1027_RS03990 | -
DHORTS: Dihydroorotase | (S)-dihydroorotate + H2O <-> N-Carbamoyl-L-aspartate + H+ | cytoplasm | 3.5.2.3 | HMPREF1027_RS03985 | -
CTPS2: CTP Synthase (Glutamine) | ATP + L-glutamine + H2O + UTP -> ADP + CTP + L-glutamate + 2 H+ + phosphate | cytoplasm | 6.3.4.2 | HMPREF1027_RS05635 | -
DHORD6: dihydoorotic acid dehydrogenase NAD | (S)-dihydroorotate + NAD+ <-> H+ + NADH + Orotate | cytoplasm | - | HMPREF1027_RS04000 | -
OROTPT: Orotidine-5-phosphate pyrophosphate phosphoribosyltransferase | Orotate + 5-Phospho-alpha-D-ribose 1-diphosphate -> Orotidine 5-phosphate + Diphosphate | cytoplasm | 2.4.2.10 | HMPREF1027_RS04015 | -
OMPDC: Orotidine-5-Phosphate Decarboxylase | H+ + Orotidine 5-phosphate -> CO2 + UMP | cytoplasm | 4.1.1.23 | HMPREF1027_RS04010 | -
URIK1: Uridine Kinase (ATP:Uridine) | ATP + Uridine -> ADP + H+ + UMP | cytoplasm | 2.7.1.213, 2.7.1.48 | HMPREF1027_RS01290 | -
URIK10: cytidine kinase (dCTP:Cytidine) | Cytidine + dCTP -> CMP + dCDP + H+ | cytoplasm | 2.7.1.48 | HMPREF1027_RS01290 | -
URIK11: cytidine kinase (dUTP:Cytidine) | Cytidine + dUTP -> CMP + dUDP + H+ | cytoplasm | 2.7.1.48 | HMPREF1027_RS01290 | -
URIK12: cytidine kinase (dATP:Cytidine) | Cytidine + dATP -> CMP + dADP + H+ | cytoplasm | 2.7.1.48 | HMPREF1027_RS01290 | -
URIK13: cytidine kinase (dGTP:Cytidine) | Cytidine + dGTP -> CMP + dGDP + H+ | cytoplasm | 2.7.1.48 | HMPREF1027_RS01290 | -
URIK14: cytidine kinase (dTTP:Cytidine) | Cytidine + dTTP -> CMP + dTDP + H+ | cytoplasm | 2.7.1.48 | HMPREF1027_RS01290 | -
URIK2: uridine kinase (GTP:Uridine) | GTP + Uridine -> GDP + H+ + UMP | cytoplasm | 2.7.1.48 | HMPREF1027_RS01290 | -
URIK3: uridine kinase (ITP:Uridine) | ITP(3-) + Uridine -> H+ + IDP(3-) + UMP | cytoplasm | 2.7.1.48 | HMPREF1027_RS01290 | -
URIK4: uridine kinase (UTP:Uridine) | Uridine + UTP -> H+ + UDP + UMP | cytoplasm | 2.7.1.48 | HMPREF1027_RS01290 | -
URIK5: uridine kinase (dCTP:Uridine) | dCTP + Uridine -> dCDP + H+ + UMP | cytoplasm | 2.7.1.48 | HMPREF1027_RS01290 | -
URIK6: uridine kinase (dUTP:Uridine) | dUTP + Uridine -> dUDP + H+ + UMP | cytoplasm | 2.7.1.48 | HMPREF1027_RS01290 | -
URIK7: uridine kinase (dATP:Uridine) | dATP + Uridine -> dADP + H+ + UMP | cytoplasm | 2.7.1.48 | HMPREF1027_RS01290 | -
URIK8: uridine kinase (dGTP:Uridine) | dGTP + Uridine -> dGDP + H+ + UMP | cytoplasm | 2.7.1.48 | HMPREF1027_RS01290 | -
URIK9: uridine kinase (dTTP:Uridine) | dTTP + Uridine -> dTDP + H+ + UMP | cytoplasm | 2.7.1.48 | HMPREF1027_RS01290 | -

Genes: HMPREF1027_RS03990, HMPREF1027_RS00490, HMPREF1027_RS03980, HMPREF1027_RS00485, HMPREF1027_RS03975, HMPREF1027_RS05635, HMPREF1027_RS04000, HMPREF1027_RS03985, HMPREF1027_RS04010, HMPREF1027_RS04015, HMPREF1027_RS01290